Ascorbate and aldarate metabolism in Lacticaseibacillus paracasei subsp. paracasei Lpp17
Subsystem of Lactobacillus paracasei subsp. paracasei Lpp17 (Tjmoutinho/Lactobacillus), a genome-scale metabolic model of Lacticaseibacillus paracasei subsp. paracasei Lpp17. It holds 3 reactions and 3 genes.
The model file names no subsystems; reactions are grouped by the subsystem or pathway that their identifiers have in BiGG, VMH, KEGG or MetaCyc, so a group may be only a fragment of its pathway.

1. galactarate hydro-lyase (5-dehydro-4-deoxy-D-glucarate-forming), EC 4.2.1.42
   D-Mucic acid → H2O + 5-Dehydro-4-deoxy-D-glucarate  (cytosol)
   Genes: 1256220_._3_._peg_._1849

2. L-ascorbate 6-phosphate lactonase, EC 3.1.1.-
   H2O + L-Ascorbate 6-phosphate → 3-keto-L-gulonate-6-phosphate  (cytosol)
   Genes: 1256220_._3_._peg_._1935

3. rxn07493, EC 2.7.7.-, 2.7.7.69
   Phosphate + H+ + GDP-L-galactose ⇌ GDP + L-Galactose 1-phosphate  (cytosol)
   Genes: 1256220_._3_._peg_._1479

Genes: 1256220_._3_._peg_._1849, 1256220_._3_._peg_._1935, 1256220_._3_._peg_._1479